One subsystem of Path2Models BMID000000141501, a genome-scale metabolic model of Staphylococcus aureus (strain Mu50 / ATCC 700699): 76 reactions and 57 genes.
The model assigns no subsystems; reactions are grouped by the KEGG pathway of their KEGG reaction, so a group may be only a fragment of its pathway. Arrows are two-way because the pipeline did not curate directions.

reaction | equation | compartment | EC | gene rule | PMID
ATP:pyruvate 2-O-phosphotransferase | pyruvate + ATP <=> H(+) + ADP + phosphoenolpyruvate | intracellular | 2.7.1.40 | SAV1697 or SAV1469 | -
GTP:pyruvate 2-O-phosphotransferase | H(+) + pyruvate + GTP <=> H(+) + GDP(2-) + phosphoenolpyruvate | intracellular | 2.7.1.40 | SAV1697 or SAV1469 | -
2'-Deoxyguanosine 5'-diphosphate:oxidized-thioredoxin 2'-oxidoreductase | thioredoxin + GDP(2-) <=> thioredoxin disulfide + H2O + dGDP | intracellular | 1.17.4.1 | SAV0731 or SAV0732 | -
ATP:dGMP phosphotransferase | dGDP + ADP <=> ATP + dGMP(2-) | intracellular | 2.7.4.12, 2.7.4.8 | SAV1209 | -
ATP:deoxyguanosine 5'-phosphotransferase | H(+) + dGMP(2-) + ADP <=> ATP + 2'-deoxyguanosine | intracellular | 2.7.1.113, 2.7.1.74 | SAV0557 or SAV0556 | -
Deoxyguanosine:orthophosphate ribosyltransferase | guanine + 2-deoxy-alpha-D-ribose 1-phosphate(2-) <=> 2'-deoxyguanosine + phosphate | intracellular | 2.4.2.1, 2.4.2.4 | SAV0136 or SAV2138 | -
2'-Deoxyguanosine 5'-monophosphate phosphohydrolase | H2O + dGMP(2-) <=> 2'-deoxyguanosine + phosphate | intracellular | 3.1.3.2, 3.1.3.31, 3.1.3.5, 3.1.3.6, 3.6.1.11 | SAV0556 | -
2'-Deoxyguanosine 5'-triphosphate diphosphohydrolase | H2O + dGTP(3-) <=> H(+) + diphosphate(3-) + dGMP(2-) | intracellular | 3.5.4.25, 3.6.1.-, 3.6.1.19, 3.6.1.23, 3.6.1.55, 3.6.1.56 | SAV1152 | -
5-phosphoribosylamine:diphosphate phospho-alpha-D-ribosyltransferase (glutamate-amidating) | H2O + L-glutamine zwitterion + 5-phosphoribosyl diphosphate <=> diphosphate(3-) + 5-phosphonato-D-ribosylaminium(1-) + L-glutamate | intracellular | 2.4.2.14 | SAV1070 | -
Xanthosine-5'-phosphate:L-glutamine amido-ligase (AMP-forming) | H2O + 5'-xanthylate(2-) + ATP + L-glutamine zwitterion <=> 2 H(+) + diphosphate(3-) + GMP(3-) + AMP + L-glutamate | intracellular | 6.3.4.1, 6.3.5.2 | SAV0391 | -
5'-Phosphoribosylformylglycinamide:L-glutamine amido-ligase (ADP-forming) | H2O + ATP + L-glutamine zwitterion + N(2)-formyl-N(1)-(5-phospho-D-ribosyl)glycinamide(2-) <=> H(+) + 2-(Formamido)-N1-(5-prime-phosphoribosyl)acetamidine + ADP + L-glutamate + phosphate | intracellular | 6.3.5.3 | SAV1068 or SAV1069 | -
2-(Formamido)-N1-(5-phosphoribosyl)acetamidine cyclo-ligase (ADP-forming) | H(+) + ATP + 2-(Formamido)-N1-(5-prime-phosphoribosyl)acetamidine <=> H(+) + 5-amino-1-(5-phosphonato-D-ribosyl)imidazol-3-ium + ADP + phosphate | intracellular | 6.3.3.1 | SAV1071 | -
5-amino-1-(5-phospho-D-ribosyl)imidazole:carbon-dioxide ligase (ADP-forming) | 2 H(+) + 5-carboxylatoamino-1-(5-O-phosphonato-D-ribosyl)imidazole(3-) + ADP + phosphate <=> ATP + 5-amino-1-(5-phosphonato-D-ribosyl)imidazol-3-ium + bicarbonate | intracellular | 6.3.4.18 | SAV1065 | -
inosine-5'-phosphate:NADP+ oxidoreductase (aminating) | 2 H(+) + GMP(3-) + NADPH <=> IMP(2-) + NH4(+) + NADP(+) | intracellular | 1.6.6.8, 1.7.1.7 | SAV1337 | -
IMP:L-aspartate ligase (GDP-forming) | H(+) + IMP(2-) + L-aspartate(1-) + GTP <=> 2 H(+) + GDP(2-) + N(6)-(1,2-dicarboxylatoethyl)-AMP(4-) + phosphate | intracellular | 6.3.4.4 | SAV0017 | -
N6-(1,2-dicarboxyethyl)AMP AMP-lyase (fumarate-forming) | AMP + fumarate(2-) <=> N(6)-(1,2-dicarboxylatoethyl)-AMP(4-) | intracellular | 4.3.2.2 | SAV1908 | -
ATP:GMP phosphotransferase | H(+) + GMP(3-) + ATP <=> GDP(2-) + ADP | intracellular | 2.7.4.8 | SAV1209 | -
polyribonucleotide:phosphate guanylyltransferase | A 3'-phosphopolynucleotide + phosphate <=> GDP(2-) + A 3'-phosphopolynucleotide | intracellular | 2.7.7.8 | SAV1274 | -
polyribonucleotide:phosphate adenylyltransferase | A 3'-phosphopolynucleotide + phosphate <=> A 3'-phosphopolynucleotide + ADP | intracellular | 2.7.7.8 | SAV1274 | -
ATP:polynucleotide adenylyltransferase | ATP + A 3'-phosphopolynucleotide <=> diphosphate(3-) + A 3'-phosphopolynucleotide | intracellular | 2.7.7.19, 2.7.7.48, 2.7.7.6 | SAV0542 or SAV0543 or SAV1210 or SAV2128 or SAV2224 | -
GTP:RNA guanylyltransferase (DNA-directed) | A 3'-phosphopolynucleotide + GTP <=> diphosphate(3-) + A 3'-phosphopolynucleotide | intracellular | 2.7.7.48, 2.7.7.6 | SAV0542 or SAV0543 or SAV1210 or SAV2128 or SAV2224 | -
Deoxyadenosine 5'-triphosphate:DNA deoxynucleotidyltransferase (DNA-directed) | diphosphate(3-) + DNA <=> dATP + DNA | intracellular | 2.7.7.7 | SAV0002 or SAV0478 or SAV0484 or SAV1264 or SAV1587 or SAV1690 or SAV1703 or SAV1894 | -
2'-Deoxyadenosine 5'-triphosphate:oxydized-thioredoxin 2'-oxidoreductase | thioredoxin + ATP <=> thioredoxin disulfide + H2O + dATP | intracellular | 1.17.4.2 | SAV2617 | -
ATP:dADP phosphotransferase | ATP + dADP <=> dATP + ADP | intracellular | 2.7.4.6 | SAV1469 or SAV1697 | -
dATP:pyruvate 2-O-phosphotransferase | pyruvate + dATP <=> H(+) + dADP + phosphoenolpyruvate | intracellular | 2.7.1.40 | SAV1697 or SAV1469 | -
2'-Deoxyadenosine 5'-diphosphate:oxidized-thioredoxin 2'-oxidoreductase | thioredoxin + ADP <=> thioredoxin disulfide + H2O + dADP | intracellular | 1.17.4.1 | SAV0731 or SAV0732 | -
ATP:dAMP phosphotransferase | dADP + ADP <=> ATP + dAMP | intracellular | 2.7.4.11, 2.7.4.3 | SAV2229 | -
ATP:deoxyadenosine 5'-phosphotransferase | H(+) + dAMP + ADP <=> ATP + 2'-deoxyadenosine | intracellular | 2.7.1.74, 2.7.1.76 | SAV0556 | -
Deoxyadenosine:orthophosphate ribosyltransferase | adenine + 2-deoxy-alpha-D-ribose 1-phosphate(2-) <=> 2'-deoxyadenosine + phosphate | intracellular | 2.4.2.1, 2.4.2.4 | SAV0136 or SAV2138 | -
2'-Deoxyadenosine 5'-monophosphate phosphohydrolase | H2O + dAMP <=> 2'-deoxyadenosine + phosphate | intracellular | 3.1.3.5 | SAV0556 | -
2'-Deoxyguanosine 5'-triphosphate:oxydized-thioredoxin 2'-oxidoreductase | thioredoxin + GTP <=> thioredoxin disulfide + H2O + dGTP(3-) | intracellular | 1.17.4.2 | SAV2617 | -
ATP:dGDP phosphotransferase | H(+) + ATP + dGDP <=> dGTP(3-) + ADP | intracellular | 2.7.4.6 | SAV1469 or SAV1697 | -
Deoxyguanosine 5'-triphosphate:DNA deoxynucleotidyltransferase (DNA-directed) | diphosphate(3-) + DNA <=> dGTP(3-) + DNA | intracellular | 2.7.7.7 | SAV0002 or SAV0478 or SAV0484 or SAV1264 or SAV1587 or SAV1690 or SAV1703 or SAV1894 | -
dGTP:pyruvate 2-O-phosphotransferase | pyruvate + dGTP(3-) <=> H(+) + dGDP + phosphoenolpyruvate | intracellular | 2.7.1.40 | SAV1697 or SAV1469 | -
AMP:diphosphate phospho-D-ribosyltransferase | adenine + 5-phosphoribosyl diphosphate <=> diphosphate(3-) + AMP | intracellular | 2.4.2.7, 2.4.2.8 | SAV1635 | -
Xanthosine-5'-phosphate:ammonia ligase (AMP-forming) | 2 H(+) + diphosphate(3-) + GMP(3-) + AMP <=> NH4(+) + 5'-xanthylate(2-) + ATP | intracellular | 6.3.4.1, 6.3.5.2 | SAV0391 | -
Urea amidohydrolase | 2 H(+) + urea + H2O <=> CO(2) + 2 NH4(+) | intracellular | 3.5.1.5 | SAV2288 or SAV2289 or SAV2290 | -
ATP:carbamate phosphotransferase | 2 H(+) + carbamoyl phosphate(2-) + ADP <=> CO(2) + NH4(+) + ATP | intracellular | 2.7.2.2 | SAV1170 or SAV2632 | -
IMP:NAD+ oxidoreductase | H(+) + NADH(2-) + 5'-xanthylate(2-) <=> IMP(2-) + H2O + NAD(+) | intracellular | 1.1.1.205 | SAV0390 | -
IMP:diphosphate phospho-D-ribosyltransferase | hypoxanthine + 5-phosphoribosyl diphosphate <=> diphosphate(3-) + IMP(2-) | intracellular | 2.4.2.8 | SAV0510 | -
Inosine 5'-triphosphate pyrophosphohydrolase | H2O + ITP(3-) <=> H(+) + diphosphate(3-) + IMP(2-) | intracellular | 3.6.1.-, 3.6.1.19, 3.6.1.8 | SAV1152 | -
IMP 1,2-hydrolase (decyclizing) | IMP(2-) + H2O <=> 5-formamido-1-(5-phospho-D-ribosyl)imidazole-4-carboxamide(2-) | intracellular | 2.1.2.3, 3.5.4.10 | SAV1073 | -
10-Formyltetrahydrofolate:5'-phosphoribosyl-5-amino-4-imidazolecarboxamide formyltransferase | 10-formyltetrahydrofolate(2-) + 5-amino-1-(5-phospho-D-ribosyl)imidazole-4-carboxamide(2-) <=> 5-formamido-1-(5-phospho-D-ribosyl)imidazole-4-carboxamide(2-) + (6S)-5,6,7,8-tetrahydrofolate | intracellular | 2.1.2.3 | SAV1073 or SAV1072 or SAV1732 | -
5-formaminoimidazole-4-carboxamide-1-beta-D-ribofuranosyl 5'-monophosphate synthetase | ATP + 5-amino-1-(5-phospho-D-ribosyl)imidazole-4-carboxamide(2-) + formate <=> 5-formamido-1-(5-phospho-D-ribosyl)imidazole-4-carboxamide(2-) + ADP + phosphate | intracellular | 6.3.4.- | SAV1073 | -
10-Formyltetrahydrofolate:5'-phosphoribosylglycinamide formyltransferase | H(+) + N(2)-formyl-N(1)-(5-phospho-D-ribosyl)glycinamide(2-) + (6S)-5,6,7,8-tetrahydrofolate <=> 10-formyltetrahydrofolate(2-) + N(1)-(5-phospho-D-ribosyl)glycinamide(1-) | intracellular | 2.1.2.2 | SAV1072 or SAV1073 or SAV1732 | -
5-Phospho-D-ribosylamine:glycine ligase (ADP-forming) | H(+) + N(1)-(5-phospho-D-ribosyl)glycinamide(1-) + ADP + phosphate <=> glycine + ATP + 5-phosphonato-D-ribosylaminium(1-) | intracellular | 6.3.4.13 | SAV1074 | -
5'-Inosinate phosphoribohydrolase | hypoxanthine + D-ribose 5-phosphate <=> IMP(2-) + H2O | intracellular | 3.2.2.12 | SAV0510 | -
XMP:pyrophosphate phosphoribosyltransferase | 9H-xanthine + 5-phosphoribosyl diphosphate <=> diphosphate(3-) + 5'-xanthylate(2-) | intracellular | 2.4.2.22, 2.4.2.8 | SAV0510 or SAV0388 | -
GMP:diphosphate 5-phospho-alpha-D-ribosyltransferase | guanine + 5-phosphoribosyl diphosphate <=> diphosphate(3-) + GMP(3-) | intracellular | 2.4.2.22, 2.4.2.7, 2.4.2.8 | SAV0510 or SAV0388 or SAV1635 | -
GTP diphosphohydrolase (diphosphate-forming) | H2O + GTP <=> H(+) + diphosphate(3-) + GMP(3-) | intracellular | 3.5.4.25, 3.6.1.19, 3.6.1.55, 3.6.1.8, 3.6.1.9 | SAV1152 | -
XTP pyrophosphohydrolase | H(+) + diphosphate(3-) + 5'-xanthylate(2-) <=> XTP(3-) + H2O | intracellular | 3.6.1.-, 3.6.1.19 | SAV1152 | -
2'-Deoxyinosine-5'-triphosphate pyrophosphohydrolase | dITP + H2O <=> H(+) + diphosphate(3-) + dIMP | intracellular | 3.6.1.-, 3.6.1.19 | SAV1152 | -
1-(5'-Phosphoribosyl)-5-amino-4-imidazolecarboxamide:pyrophosphate phosphoribosyltransferase | 5-phosphoribosyl diphosphate + 5-amino-4-imidazolecarboxyamide <=> diphosphate(3-) + 5-amino-1-(5-phospho-D-ribosyl)imidazole-4-carboxamide(2-) | intracellular | 2.4.2.7 | SAV1635 | -
1-(5'-Phosphoribosyl)-5-amino-4-(N-succinocarboxamide)-imidazole AMP-lyase | (2S)-2-[5-amino-1-(5-O-phosphonato-beta-D-ribosyl)imidazole-4-carboxamido]succinate <=> 5-amino-1-(5-phospho-D-ribosyl)imidazole-4-carboxamide(2-) + fumarate(2-) | intracellular | 4.3.2.2 | SAV1908 | -
ATP:GDP phosphotransferase | H(+) + GTP + ADP <=> ATP + GDP(2-) | intracellular | 2.7.4.6, 2.7.4.8 | SAV1469 or SAV1697 | -
ATP:D-ribose-5-phosphate diphosphotransferase | H(+) + AMP + 5-phosphoribosyl diphosphate <=> ATP + D-ribose 5-phosphate | intracellular | 2.7.6.1 | SAV0500 | -
D-Ribose 1,5-phosphomutase | alpha-D-ribose 1-phosphate(2-) <=> D-ribose 5-phosphate | intracellular | 5.4.2.2, 5.4.2.7 | SAV0139 or SAV2491 | -
ADP-ribose ribophosphohydrolase | H2O + ADP-D-ribose <=> 2 H(+) + AMP + D-ribose 5-phosphate | intracellular | 3.6.1.-, 3.6.1.13, 3.6.1.21, 3.6.1.53 | SAV1499 | -
1-(5-Phosphoribosyl)-5-amino-4-carboxyimidazole:L-aspartate ligase (ADP-forming) | H(+) + (2S)-2-[5-amino-1-(5-O-phosphonato-beta-D-ribosyl)imidazole-4-carboxamido]succinate + ADP + phosphate <=> ATP + L-aspartate(1-) + 5-amino-1-(5-phosphonato-D-ribosyl)imidazole-4-carboxylate | intracellular | 6.3.2.6 | SAV1066 | -
5-carboxyamino-1-(5-phospho-D-ribosyl)imidazole carboxymutase | 5-amino-1-(5-phosphonato-D-ribosyl)imidazole-4-carboxylate <=> 5-carboxylatoamino-1-(5-O-phosphonato-D-ribosyl)imidazole(3-) | intracellular | 5.4.99.18 | SAV1064 | -
ATP:ADP phosphatransferase | ATP + ADP <=> ATP + ADP | intracellular | 2.4.2.12, 2.7.4.6, 3.6.4.10 | SAV1469 or SAV1697 | -
ATP:AMP phosphotransferase | AMP + ATP <=> 2 ADP | intracellular | 2.7.4.3 | SAV2229 | -
ATP:IDP phosphotransferase | H(+) + ATP + IDP <=> ITP(3-) + ADP | intracellular | 2.7.4.6 | SAV1469 | -
ATP:GTP 3'-diphosphotransferase | H(+) + AMP + guanosine 3'-diphosphate 5'-triphosphate <=> ATP + GTP | intracellular | 2.7.6.5 | SAV1006 or SAV1634 | -
ATP:dIDP phosphotransferase | dIDP + ATP <=> dITP + ADP | intracellular | 2.7.4.6 | SAV1469 | -
ATP:adenosine 5'-phosphotransferase | H(+) + AMP + ADP <=> adenosine + ATP | intracellular | 2.7.1.20, 2.7.1.74 | SAV0556 | -
Adenosine ribohydrolase | H2O + adenosine <=> adenine + beta-D-ribose | intracellular | 3.2.2.1, 3.2.2.7, 3.2.2.8 | SAV2283 or SAV0136 or SAV2138 | -
Inosine ribohydrolase | H2O + inosine <=> hypoxanthine + beta-D-ribose | intracellular | 3.2.2.1, 3.2.2.2, 3.2.2.8 | SAV2283 | -
Guanosine ribohydrolase | H2O + guanosine <=> guanine + beta-D-ribose | intracellular | 3.2.2.1, 3.2.2.2, 3.2.2.8 | SAV2283 | -
Xanthosine ribohydrolase | H2O + xanthosine <=> 9H-xanthine + beta-D-ribose | intracellular | 3.2.2.1 | SAV2283 | -
Xanthosine:orthophosphate ribosyltransferase | 9H-xanthine + alpha-D-ribose 1-phosphate(2-) <=> xanthosine + phosphate | intracellular | 2.4.2.-, 2.4.2.1 | SAV0136 or SAV2138 | -
guanosine:phosphate alpha-D-ribosyltransferase | guanine + alpha-D-ribose 1-phosphate(2-) <=> guanosine + phosphate | intracellular | 2.4.2.1, 2.4.2.15 | SAV0136 or SAV2138 | -
Deoxyinosine:orthophosphate ribosyltransferase | hypoxanthine + 2-deoxy-alpha-D-ribose 1-phosphate(2-) <=> phosphate + 2'-deoxyinosine | intracellular | 2.4.2.1, 2.4.2.4 | SAV0136 or SAV2138 | -
inosine:phosphate alpha-D-ribosyltransferase | hypoxanthine + alpha-D-ribose 1-phosphate(2-) <=> inosine + phosphate | intracellular | 2.4.2.1, 2.4.2.15, 2.4.2.44 | SAV0136 or SAV2138 | -
Adenosine:phosphate alpha-D-ribosyltransferase | adenosine + phosphate <=> adenine + alpha-D-ribose 1-phosphate(2-) | intracellular | 2.4.2.1, 2.4.2.28 | SAV0136 or SAV2138 or SAV2283 | -
Adenosine 5'-monophosphate phosphohydrolase | adenosine + phosphate <=> AMP + H2O | intracellular | 3.1.3.1, 3.1.3.2, 3.1.3.31, 3.1.3.5, 3.1.3.6, 3.6.1.11, 3.6.1.5, 3.6.1.9 | SAV0556 | -

Subsystem: Purine metabolism